Pathway: Biosynthesis of secondary metabolites - Salmonella enterica subsp. arizonae (part 1 of 3)
KEGG pathway ses01110
Organism: Salmonella enterica subsp. arizonae (Prokaryotes > Bacteria > Enterobacteria > Salmonella)
Projected from a reference pathway through KEGG orthologs, so not all of it need apply to this organism.
Class: Pathway map

[Heme biosynthesis, plants and bacteria, glutamate => heme (module M00121, complete in this genome)]
Step 1: L-Glutamate <=> L-Glutamyl-tRNA(Glu). tRNA(Glu) + L-Glutamate + ATP <=> L-Glutamyl-tRNA(Glu) + Diphosphate + AMP (R05578, EC 6.1.1.17). Catalysed by glutamyl-tRNA synthetase: SARI_00469.
Step 2: L-Glutamyl-tRNA(Glu) <=> (S)-4-Amino-5-oxopentanoate. L-Glutamyl-tRNA(Glu) + NADPH + H+ <=> (S)-4-Amino-5-oxopentanoate + tRNA(Glu) + NADP+ (R04109, EC 1.2.1.70). Catalysed by glutamyl-tRNA reductase: SARI_01176.
Step 3: (S)-4-Amino-5-oxopentanoate <=> 5-Aminolevulinate. 5-Aminolevulinate <=> (S)-4-Amino-5-oxopentanoate (R02272, EC 5.4.3.8). Catalysed by glutamate-1-semialdehyde 2,1-aminomutase: SARI_02802.
Step 4: 5-Aminolevulinate <=> Porphobilinogen. 2 5-Aminolevulinate <=> Porphobilinogen + 2 H2O (R00036, EC 4.2.1.24). Catalysed by porphobilinogen synthase: SARI_02553.
Step 5: Porphobilinogen <=> Hydroxymethylbilane. 4 Porphobilinogen + H2O <=> Hydroxymethylbilane + 4 Ammonia (R00084, EC 2.5.1.61). Catalysed by hydroxymethylbilane synthase: SARI_03714.
Step 6: Hydroxymethylbilane <=> Uroporphyrinogen III. Hydroxymethylbilane <=> Uroporphyrinogen III + H2O (R03165, EC 4.2.1.75). Catalysed by uroporphyrinogen-III synthase: SARI_03715.
Step 7: Uroporphyrinogen III <=> Coproporphyrinogen III. Uroporphyrinogen III <=> Coproporphyrinogen III + 4 CO2 (R03197, EC 4.1.1.37). Catalysed by uroporphyrinogen decarboxylase: SARI_03490.
Step 8: Coproporphyrinogen III <=> Protoporphyrinogen IX. Coproporphyrinogen III + Oxygen <=> Protoporphyrinogen IX + 2 CO2 + 2 H2O (R03220, EC 1.3.3.3). Catalysed by coproporphyrinogen III oxidase: SARI_00431. Alternatively: Coproporphyrinogen III + 2 S-Adenosyl-L-methionine <=> Protoporphyrinogen IX + 2 CO2 + 2 L-Methionine + 2 5'-Deoxyadenosine (R06895, EC 1.3.98.3). Catalysed by oxygen-independent coproporphyrinogen III oxidase: SARI_03656.
Step 9: Protoporphyrinogen IX <=> Protoporphyrin. Protoporphyrinogen IX + 3 Quinone <=> Protoporphyrin + 3 Hydroquinone (R09489, EC 1.3.5.3). Catalysed by menaquinone-dependent protoporphyrinogen oxidase: SARI_03672.
Step 10: Protoporphyrin <=> Heme. Protoporphyrin + Fe2+ <=> Heme + 2 H+ (R00310, EC 4.98.1.1). Catalysed by protoporphyrin/coproporphyrin ferrochelatase: SARI_02445.

[Valine/isoleucine biosynthesis, pyruvate => valine / 2-oxobutanoate => isoleucine (module M00019, complete in this genome)]
Step 1: Pyruvate <=> (S)-2-Acetolactate. (S)-2-Acetolactate + CO2 <=> 2 Pyruvate (R00226, EC 2.2.1.6). Catalysed by acetolactate synthase I/II/III large subunit: SARI_02887, SARI_03751, SARI_03853; acetolactate synthase I/III small subunit: SARI_02886, SARI_03854; acetolactate synthase II small subunit: SARI_03750.
Step 2: (S)-2-Acetolactate <=> 3-Hydroxy-3-methyl-2-oxobutanoic acid (R05071, EC 1.1.1.86). Catalysed by ketol-acid reductoisomerase: SARI_03745.
Step 3: 3-Hydroxy-3-methyl-2-oxobutanoic acid <=> (R)-2,3-Dihydroxy-3-methylbutanoate. (R)-2,3-Dihydroxy-3-methylbutanoate + NADP+ <=> 3-Hydroxy-3-methyl-2-oxobutanoic acid + NADPH + H+ (R04440, EC 1.1.1.86). Catalysed by ketol-acid reductoisomerase: SARI_03745.
Alternative to steps 2-3: (S)-2-Acetolactate => (R)-2,3-Dihydroxy-3-methylbutanoate. (R)-2,3-Dihydroxy-3-methylbutanoate + NADP+ <=> (S)-2-Acetolactate + NADPH + H+ (R04439, EC 1.1.1.86). Catalysed by ketol-acid reductoisomerase: SARI_03745.
Step 4: (R)-2,3-Dihydroxy-3-methylbutanoate <=> 3-Methyl-2-oxobutanoic acid. (R)-2,3-Dihydroxy-3-methylbutanoate <=> 3-Methyl-2-oxobutanoic acid + H2O (R04441, EC 4.2.1.9). Catalysed by dihydroxy-acid dehydratase: SARI_03748.
Step 5: 3-Methyl-2-oxobutanoic acid <=> L-Valine. L-Valine + 2-Oxoglutarate <=> 3-Methyl-2-oxobutanoic acid + L-Glutamate (R01214, EC 2.6.1.42). Catalysed by branched-chain amino acid aminotransferase: SARI_03749.
Step 6: New starting compound: 2-Oxobutanoate <=> (S)-2-Aceto-2-hydroxybutanoate. Pyruvate + 2-Oxobutanoate <=> (S)-2-Aceto-2-hydroxybutanoate + CO2 (R08648, EC 2.2.1.6). Catalysed by acetolactate synthase I/II/III large subunit: SARI_02887, SARI_03751, SARI_03853; acetolactate synthase I/III small subunit: SARI_02886, SARI_03854; acetolactate synthase II small subunit: SARI_03750.
Step 7: (S)-2-Aceto-2-hydroxybutanoate <=> (R)-3-Hydroxy-3-methyl-2-oxopentanoate (R05069, EC 1.1.1.86). Catalysed by ketol-acid reductoisomerase: SARI_03745.
Step 8: (R)-3-Hydroxy-3-methyl-2-oxopentanoate <=> (R)-2,3-Dihydroxy-3-methylpentanoate. (R)-2,3-Dihydroxy-3-methylpentanoate + NADP+ <=> (R)-3-Hydroxy-3-methyl-2-oxopentanoate + NADPH + H+ (R05068, EC 1.1.1.86). Catalysed by ketol-acid reductoisomerase: SARI_03745.
Step 9: (R)-2,3-Dihydroxy-3-methylpentanoate <=> (S)-3-Methyl-2-oxopentanoic acid. (R)-2,3-Dihydroxy-3-methylpentanoate <=> (S)-3-Methyl-2-oxopentanoic acid + H2O (R05070, EC 4.2.1.9). Catalysed by dihydroxy-acid dehydratase: SARI_03748.
Step 10: (S)-3-Methyl-2-oxopentanoic acid <=> L-Isoleucine. L-Isoleucine + 2-Oxoglutarate <=> (S)-3-Methyl-2-oxopentanoic acid + L-Glutamate (R02199, EC 2.6.1.42). Catalysed by branched-chain amino acid aminotransferase: SARI_03749.

[Histidine biosynthesis, PRPP => histidine (module M00026, complete in this genome)]
Step 1: 5-Phospho-alpha-D-ribose 1-diphosphate <=> 1-(5-Phospho-D-ribosyl)-ATP. 1-(5-Phospho-D-ribosyl)-ATP + Diphosphate <=> ATP + 5-Phospho-alpha-D-ribose 1-diphosphate (R01071, EC 2.4.2.17). Catalysed by ATP phosphoribosyltransferase: SARI_00813.
Step 2: 1-(5-Phospho-D-ribosyl)-ATP <=> Phosphoribosyl-AMP. 1-(5-Phospho-D-ribosyl)-ATP + H2O <=> Phosphoribosyl-AMP + Diphosphate (R04035, EC 3.6.1.31). Catalysed by phosphoribosyl-AMP cyclohydrolase / phosphoribosyl-ATP pyrophosphohydrolase: SARI_00806.
Step 3: Phosphoribosyl-AMP <=> 5-(5-Phospho-D-ribosylaminoformimino)-1-(5-phosphoribosyl)-imidazole-4-carboxamide. Phosphoribosyl-AMP + H2O <=> 5-(5-Phospho-D-ribosylaminoformimino)-1-(5-phosphoribosyl)-imidazole-4-carboxamide (R04037, EC 3.5.4.19). Catalysed by phosphoribosyl-AMP cyclohydrolase / phosphoribosyl-ATP pyrophosphohydrolase: SARI_00806.
Step 4: 5-(5-Phospho-D-ribosylaminoformimino)-1-(5-phosphoribosyl)-imidazole-4-carboxamide <=> N-(5'-Phospho-D-1'-ribulosylformimino)-5-amino-1-(5''-phospho-D-ribosyl)-4-imidazolecarboxamide (R04640, EC 5.3.1.16). Catalysed by phosphoribosylformimino-5-aminoimidazole carboxamide ribotide isomerase: SARI_00808.
Step 5: N-(5'-Phospho-D-1'-ribulosylformimino)-5-amino-1-(5''-phospho-D-ribosyl)-4-imidazolecarboxamide <=> D-erythro-1-(Imidazol-4-yl)glycerol 3-phosphate. N-(5'-Phospho-D-1'-ribulosylformimino)-5-amino-1-(5''-phospho-D-ribosyl)-4-imidazolecarboxamide + L-Glutamine <=> D-erythro-1-(Imidazol-4-yl)glycerol 3-phosphate + 1-(5'-Phosphoribosyl)-5-amino-4-imidazolecarboxamide + L-Glutamate (R04558, EC 4.3.2.10). Catalysed by imidazole glycerol-phosphate synthase subunit HisF: SARI_00807; imidazole glycerol-phosphate synthase subunit HisH: SARI_00809.
Step 6: D-erythro-1-(Imidazol-4-yl)glycerol 3-phosphate <=> 3-(Imidazol-4-yl)-2-oxopropyl phosphate. D-erythro-1-(Imidazol-4-yl)glycerol 3-phosphate <=> 3-(Imidazol-4-yl)-2-oxopropyl phosphate + H2O (R03457, EC 4.2.1.19). Catalysed by imidazoleglycerol-phosphate dehydratase / histidinol-phosphatase: SARI_00810.
Step 7: 3-(Imidazol-4-yl)-2-oxopropyl phosphate <=> L-Histidinol phosphate. L-Histidinol phosphate + 2-Oxoglutarate <=> 3-(Imidazol-4-yl)-2-oxopropyl phosphate + L-Glutamate (R03243, EC 2.6.1.9). Catalysed by histidinol-phosphate aminotransferase: SARI_00811.
Step 8: L-Histidinol phosphate <=> L-Histidinol. L-Histidinol phosphate + H2O <=> L-Histidinol + Orthophosphate (R03013, EC 3.1.3.15). Catalysed by imidazoleglycerol-phosphate dehydratase / histidinol-phosphatase: SARI_00810.
Step 9: L-Histidinol <=> L-Histidinal. L-Histidinol + NAD+ <=> L-Histidinal + NADH + H+ (R03012, EC 1.1.1.23). Catalysed by histidinol dehydrogenase: SARI_00812.
Step 10: L-Histidinal <=> L-Histidine. L-Histidinal + H2O + NAD+ <=> L-Histidine + NADH + H+ (R01163, EC 1.1.1.23). Catalysed by histidinol dehydrogenase: SARI_00812.

[Riboflavin biosynthesis, plants and bacteria, GTP => riboflavin/FMN/FAD (module M00125, complete in this genome)]
Step 1: GTP <=> 2,5-Diamino-6-(5-phospho-D-ribosylamino)pyrimidin-4(3H)-one. GTP + 4 H2O <=> Formate + 2,5-Diamino-6-(5-phospho-D-ribosylamino)pyrimidin-4(3H)-one + 2 Orthophosphate (R00425, EC 3.5.4.25). Catalysed by GTP cyclohydrolase II: SARI_01251.
Step 2: 2,5-Diamino-6-(5-phospho-D-ribosylamino)pyrimidin-4(3H)-one <=> 5-Amino-6-(5'-phosphoribosylamino)uracil. 2,5-Diamino-6-(5-phospho-D-ribosylamino)pyrimidin-4(3H)-one + H2O <=> 5-Amino-6-(5'-phosphoribosylamino)uracil + Ammonia (R03459, EC 3.5.4.26). Catalysed by diaminohydroxyphosphoribosylaminopyrimidine deaminase / 5-amino-6-(5-phosphoribosylamino)uracil reductase: SARI_02510.
Step 3: 5-Amino-6-(5'-phosphoribosylamino)uracil <=> 5-Amino-6-(5'-phospho-D-ribitylamino)uracil. 5-Amino-6-(5'-phospho-D-ribitylamino)uracil + NADP+ <=> 5-Amino-6-(5'-phosphoribosylamino)uracil + NADPH + H+ (R03458, EC 1.1.1.193). Catalysed by diaminohydroxyphosphoribosylaminopyrimidine deaminase / 5-amino-6-(5-phosphoribosylamino)uracil reductase: SARI_02510.
Step 4: 5-Amino-6-(5'-phospho-D-ribitylamino)uracil <=> 5-Amino-6-(1-D-ribitylamino)uracil. 5-Amino-6-(5'-phospho-D-ribitylamino)uracil + H2O <=> 5-Amino-6-(1-D-ribitylamino)uracil + Orthophosphate (R07280, EC 3.1.3.104). Catalysed by FMN hydrolase / 5-amino-6-(5-phospho-D-ribitylamino)uracil phosphatase: SARI_02063; FMN hydrolase / 5-amino-6-(5-phospho-D-ribitylamino)uracil phosphatase: SARI_03707.
Step 5: New starting compound: D-Ribulose 5-phosphate <=> L-3,4-Dihydroxybutan-2-one 4-phosphate. D-Ribulose 5-phosphate <=> L-3,4-Dihydroxybutan-2-one 4-phosphate + Formate (R07281, EC 4.1.99.12). Catalysed by 3,4-dihydroxy 2-butanone 4-phosphate synthase: SARI_04433.
Step 6: 5-Amino-6-(1-D-ribitylamino)uracil + L-3,4-Dihydroxybutan-2-one 4-phosphate <=> 6,7-Dimethyl-8-(D-ribityl)lumazine. 5-Amino-6-(1-D-ribitylamino)uracil + L-3,4-Dihydroxybutan-2-one 4-phosphate <=> 6,7-Dimethyl-8-(D-ribityl)lumazine + 2 H2O + Orthophosphate (R04457, EC 2.5.1.78). Catalysed by 6,7-dimethyl-8-ribityllumazine synthase: SARI_02509.
Step 7: 6,7-Dimethyl-8-(D-ribityl)lumazine <=> Riboflavin. 2 6,7-Dimethyl-8-(D-ribityl)lumazine <=> Riboflavin + 5-Amino-6-(1-D-ribitylamino)uracil (R00066, EC 2.5.1.9). Catalysed by riboflavin synthase: SARI_01556.
Step 8: Riboflavin <=> FMN. ATP + Riboflavin <=> ADP + FMN (R00549, EC 2.7.1.26). Catalysed by riboflavin kinase / FMN adenylyltransferase: SARI_02949.
Step 9: FMN <=> FAD. ATP + FMN <=> Diphosphate + FAD (R00161, EC 2.7.7.2). Catalysed by riboflavin kinase / FMN adenylyltransferase: SARI_02949.

[Menaquinone biosynthesis, chorismate (+ polyprenyl-PP) => menaquinol (module M00116, complete in this genome)]
Step 1: Chorismate <=> Isochorismate (R01717, EC 5.4.4.2). Catalysed by isochorismate synthase: SARI_02341; menaquinone-specific isochorismate synthase: SARI_00589.
Step 2: Isochorismate <=> 2-Succinyl-5-enolpyruvyl-6-hydroxy-3-cyclohexene-1-carboxylate. Isochorismate + 2-Oxoglutarate <=> 2-Succinyl-5-enolpyruvyl-6-hydroxy-3-cyclohexene-1-carboxylate + CO2 (R08165, EC 2.2.1.9). Catalysed by 2-succinyl-5-enolpyruvyl-6-hydroxy-3-cyclohexene-1-carboxylate synthase: SARI_00590.
Step 3: 2-Succinyl-5-enolpyruvyl-6-hydroxy-3-cyclohexene-1-carboxylate <=> (1R,6R)-6-Hydroxy-2-succinylcyclohexa-2,4-diene-1-carboxylate. 2-Succinyl-5-enolpyruvyl-6-hydroxy-3-cyclohexene-1-carboxylate <=> (1R,6R)-6-Hydroxy-2-succinylcyclohexa-2,4-diene-1-carboxylate + Pyruvate (R08166, EC 4.2.99.20). Catalysed by 2-succinyl-6-hydroxy-2,4-cyclohexadiene-1-carboxylate synthase: SARI_00591.
Step 4: (1R,6R)-6-Hydroxy-2-succinylcyclohexa-2,4-diene-1-carboxylate <=> 2-Succinylbenzoate. 2-Succinylbenzoate + H2O <=> (1R,6R)-6-Hydroxy-2-succinylcyclohexa-2,4-diene-1-carboxylate (R04031, EC 4.2.1.113). Catalysed by o-succinylbenzoate synthase: SARI_00593.
Step 5: 2-Succinylbenzoate <=> 2-Succinylbenzoyl-CoA. ATP + 2-Succinylbenzoate + CoA <=> AMP + Diphosphate + 2-Succinylbenzoyl-CoA (R04030, EC 6.2.1.26). Catalysed by o-succinylbenzoate---CoA ligase: SARI_00594.
Step 6: 2-Succinylbenzoyl-CoA <=> 1,4-Dihydroxy-2-naphthoyl-CoA. 2-Succinylbenzoyl-CoA <=> 1,4-Dihydroxy-2-naphthoyl-CoA + H2O (R07263, EC 4.1.3.36). Catalysed by naphthoate synthase: SARI_00592.
Step 7: 1,4-Dihydroxy-2-naphthoyl-CoA <=> 1,4-Dihydroxy-2-naphthoate. 1,4-Dihydroxy-2-naphthoyl-CoA + H2O <=> 1,4-Dihydroxy-2-naphthoate + CoA (R07262, EC 3.1.2.28). Catalysed by 1,4-dihydroxy-2-naphthoyl-CoA hydrolase: SARI_01614.
Step 8: 1,4-Dihydroxy-2-naphthoate + all-trans-Polyprenyl diphosphate <=> Demethylmenaquinol. all-trans-Polyprenyl diphosphate + 1,4-Dihydroxy-2-naphthoate <=> Demethylmenaquinol + Diphosphate + CO2 (R10757, EC 2.5.1.74). Catalysed by 1,4-dihydroxy-2-naphthoate polyprenyltransferase: SARI_03566.
Step 9: Demethylmenaquinol <=> Menaquinol. Demethylmenaquinol + S-Adenosyl-L-methionine <=> Menaquinol + S-Adenosyl-L-homocysteine (R09736, EC 2.1.1.163). Catalysed by demethylmenaquinone methyltransferase / 2-methoxy-6-polyprenyl-1,4-benzoquinol methylase: SARI_03687.

[Ubiquinone biosynthesis, prokaryotes, chorismate (+ polyprenyl-PP) => ubiquinol (module M00117, complete in this genome)]
Step 1: Chorismate <=> 4-Hydroxybenzoate. 4-Hydroxybenzoate + Pyruvate <=> Chorismate (R01302, EC 4.1.3.40). Catalysed by chorismate lyase: SARI_03445.
Step 2: 4-Hydroxybenzoate + all-trans-Polyprenyl diphosphate <=> 4-Hydroxy-3-polyprenylbenzoate. all-trans-Polyprenyl diphosphate + 4-Hydroxybenzoate <=> 4-Hydroxy-3-polyprenylbenzoate + Diphosphate (R05000, EC 2.5.1.39). Catalysed by 4-hydroxybenzoate polyprenyltransferase: SARI_03444.
Step 3: 4-Hydroxy-3-polyprenylbenzoate <=> 2-Polyprenylphenol. 2-Polyprenylphenol + CO2 <=> 4-Hydroxy-3-polyprenylbenzoate (R04985, EC 4.1.1.98). Catalysed by 4-hydroxy-3-polyprenylbenzoate decarboxylase: SARI_03679; flavin prenyltransferase: SARI_00036, SARI_00543.
Step 4: 2-Polyprenylphenol <=> 2-Polyprenyl-6-hydroxyphenol. 2-Polyprenylphenol + NADPH + H+ + Oxygen <=> 2-Polyprenyl-6-hydroxyphenol + NADP+ + H2O (R08768, EC 1.14.13.240). Catalysed by 2-polyprenylphenol 6-hydroxylase: SARI_04595.
Step 5: 2-Polyprenyl-6-hydroxyphenol <=> 2-Polyprenyl-6-methoxyphenol. 2-Polyprenyl-6-hydroxyphenol + S-Adenosyl-L-methionine <=> 2-Polyprenyl-6-methoxyphenol + S-Adenosyl-L-homocysteine (R08769, EC 2.1.1.222). Catalysed by 2-polyprenyl-6-hydroxyphenyl methylase / 3-demethylubiquinone-9 3-methyltransferase: SARI_00616.
Step 6: 2-Polyprenyl-6-methoxyphenol <=> 2-Methoxy-6-all-trans-polyprenyl-1,4-benzoquinol. 2-Polyprenyl-6-methoxyphenol + Oxygen <=> 2-Methoxy-6-all-trans-polyprenyl-1,4-benzoquinol + H2O (R12658, EC 1.14.13.-). Catalysed by 2-octaprenyl-6-methoxyphenol hydroxylase: SARI_04594.
Step 7: 2-Methoxy-6-all-trans-polyprenyl-1,4-benzoquinol <=> 5-Methoxy-2-methyl-3-(all-trans-polyprenyl)benzene-1,4-diol. S-Adenosyl-L-methionine + 2-Methoxy-6-all-trans-polyprenyl-1,4-benzoquinol <=> S-Adenosyl-L-homocysteine + 5-Methoxy-2-methyl-3-(all-trans-polyprenyl)benzene-1,4-diol (R09737, EC 2.1.1.201). Catalysed by demethylmenaquinone methyltransferase / 2-methoxy-6-polyprenyl-1,4-benzoquinol methylase: SARI_03687.
Step 8: 5-Methoxy-2-methyl-3-(all-trans-polyprenyl)benzene-1,4-diol <=> 3-Demethylubiquinol. 5-Methoxy-2-methyl-3-(all-trans-polyprenyl)benzene-1,4-diol + Reduced acceptor + Oxygen <=> 3-Demethylubiquinol + Acceptor + H2O (R12067, EC 1.14.99.60). Catalysed by 3-demethoxyubiquinol 3-hydroxylase: SARI_02271.
Step 9: 3-Demethylubiquinol <=> Ubiquinol. S-Adenosyl-L-methionine + 3-Demethylubiquinol <=> S-Adenosyl-L-homocysteine + Ubiquinol (R12657, EC 2.1.1.64). Catalysed by 2-polyprenyl-6-hydroxyphenyl methylase / 3-demethylubiquinone-9 3-methyltransferase: SARI_00616.

[C5 isoprenoid biosynthesis, non-mevalonate pathway (module M00096, complete in this genome)]
Step 1: D-Glyceraldehyde 3-phosphate + Pyruvate <=> 1-Deoxy-D-xylulose 5-phosphate. Pyruvate + D-Glyceraldehyde 3-phosphate <=> 1-Deoxy-D-xylulose 5-phosphate + CO2 (R05636, EC 2.2.1.7). Catalysed by 1-deoxy-D-xylulose-5-phosphate synthase: SARI_02505.
Step 2: 1-Deoxy-D-xylulose 5-phosphate <=> 2-C-Methyl-D-erythritol 4-phosphate. 2-C-Methyl-D-erythritol 4-phosphate + NADP+ <=> 1-Deoxy-D-xylulose 5-phosphate + NADPH + H+ (R05688, EC 1.1.1.267). Catalysed by 1-deoxy-D-xylulose-5-phosphate reductoisomerase: SARI_02782.
Step 3: 2-C-Methyl-D-erythritol 4-phosphate <=> 4-(Cytidine 5'-diphospho)-2-C-methyl-D-erythritol. 2-C-Methyl-D-erythritol 4-phosphate + CTP <=> 4-(Cytidine 5'-diphospho)-2-C-methyl-D-erythritol + Diphosphate (R05633, EC 2.7.7.60). Catalysed by 2-C-methyl-D-erythritol 4-phosphate cytidylyltransferase: SARI_00026.
Step 4: 4-(Cytidine 5'-diphospho)-2-C-methyl-D-erythritol <=> 2-Phospho-4-(cytidine 5'-diphospho)-2-C-methyl-D-erythritol. 4-(Cytidine 5'-diphospho)-2-C-methyl-D-erythritol + ATP <=> 2-Phospho-4-(cytidine 5'-diphospho)-2-C-methyl-D-erythritol + ADP (R05634, EC 2.7.1.148). Catalysed by 4-diphosphocytidyl-2-C-methyl-D-erythritol kinase: SARI_01174.
Step 5: 2-Phospho-4-(cytidine 5'-diphospho)-2-C-methyl-D-erythritol <=> 2-C-Methyl-D-erythritol 2,4-cyclodiphosphate. 2-Phospho-4-(cytidine 5'-diphospho)-2-C-methyl-D-erythritol <=> 2-C-Methyl-D-erythritol 2,4-cyclodiphosphate + CMP (R05637, EC 4.6.1.12). Catalysed by 2-C-methyl-D-erythritol 2,4-cyclodiphosphate synthase: SARI_00027.
Step 6: 2-C-Methyl-D-erythritol 2,4-cyclodiphosphate <=> 1-Hydroxy-2-methyl-2-butenyl 4-diphosphate. 2-C-Methyl-D-erythritol 2,4-cyclodiphosphate + 2 Reduced ferredoxin <=> 1-Hydroxy-2-methyl-2-butenyl 4-diphosphate + H2O + 2 Oxidized ferredoxin (R08689, EC 1.17.7.1). Catalysed by (E)-4-hydroxy-3-methylbut-2-enyl-diphosphate synthase: SARI_00355. Alternatively: 1-Hydroxy-2-methyl-2-butenyl 4-diphosphate + H2O + Oxidized flavodoxin <=> 2-C-Methyl-D-erythritol 2,4-cyclodiphosphate + Reduced flavodoxin (R10859, EC 1.17.7.3). Catalysed by (E)-4-hydroxy-3-methylbut-2-enyl-diphosphate synthase: SARI_00355.
Step 7: 1-Hydroxy-2-methyl-2-butenyl 4-diphosphate <=> Isopentenyl diphosphate. 1-Hydroxy-2-methyl-2-butenyl 4-diphosphate + 2 Reduced ferredoxin + 2 H+ <=> Isopentenyl diphosphate + 2 Oxidized ferredoxin + H2O (R05884, EC 1.17.7.4). Catalysed by 4-hydroxy-3-methylbut-2-en-1-yl diphosphate reductase: SARI_02945.
Step 8: Isopentenyl diphosphate <=> Dimethylallyl diphosphate (R01123, EC 5.3.3.2). Catalysed by isopentenyl-diphosphate Delta-isomerase: SARI_04611.

[Siroheme biosynthesis, glutamyl-tRNA => siroheme (module M00846, complete in this genome)]
Step 1: L-Glutamyl-tRNA(Glu) <=> (S)-4-Amino-5-oxopentanoate. Reaction R04109 (SARI_01176), as in step 2 of module M00121.
Step 2: (S)-4-Amino-5-oxopentanoate <=> 5-Aminolevulinate. Reaction R02272 (SARI_02802), as in step 3 of module M00121.
Step 3: 5-Aminolevulinate <=> Porphobilinogen. Reaction R00036 (SARI_02553), as in step 4 of module M00121.
Step 4: Porphobilinogen <=> Hydroxymethylbilane. Reaction R00084 (SARI_03714), as in step 5 of module M00121.
Step 5: Hydroxymethylbilane <=> Uroporphyrinogen III. Reaction R03165 (SARI_03715), as in step 6 of module M00121.
Step 6: Uroporphyrinogen III <=> Precorrin 2. 2 S-Adenosyl-L-methionine + Uroporphyrinogen III <=> 2 S-Adenosyl-L-homocysteine + Precorrin 2 (R03194, EC 2.1.1.107). Catalysed by uroporphyrin-III C-methyltransferase / precorrin-2 dehydrogenase / sirohydrochlorin ferrochelatase: SARI_04135; uroporphyrin-III C-methyltransferase: SARI_03716.
Step 7: Precorrin 2 <=> Sirohydrochlorin. Precorrin 2 + NAD+ <=> Sirohydrochlorin + NADH + H+ (R03947, EC 1.3.1.76). Catalysed by uroporphyrin-III C-methyltransferase / precorrin-2 dehydrogenase / sirohydrochlorin ferrochelatase: SARI_04135.
Step 8: Sirohydrochlorin <=> Siroheme. Siroheme + 2 H+ <=> Fe2+ + Sirohydrochlorin (R02864, EC 4.99.1.4). Catalysed by uroporphyrin-III C-methyltransferase / precorrin-2 dehydrogenase / sirohydrochlorin ferrochelatase: SARI_04135.

[Ubiquinone biosynthesis, O2-independent, prokaryotes, chorismate (+ polyprenyl-PP) => ubiquinol (module M00989, complete in this genome)]
Step 1: Chorismate <=> 4-Hydroxybenzoate. Reaction R01302 (SARI_03445), as in step 1 of module M00117.
Step 2: 4-Hydroxybenzoate + all-trans-Polyprenyl diphosphate <=> 4-Hydroxy-3-polyprenylbenzoate. Reaction R05000 (SARI_03444), as in step 2 of module M00117.
Step 3: 4-Hydroxy-3-polyprenylbenzoate <=> 2-Polyprenylphenol. Reaction R04985 (SARI_03679, SARI_00036, SARI_00543), as in step 3 of module M00117.
Step 4: 2-Polyprenylphenol <=> 2-Polyprenyl-6-hydroxyphenol. 2-Polyprenylphenol + Prephenate + Acceptor <=> 2-Polyprenyl-6-hydroxyphenol + Phenylpyruvate + CO2 + Reduced acceptor (R13439, EC 1.97.1.15). Catalysed by 2-(all-trans-polyprenyl)phenol 6-hydroxylase (prephenate) UbiU: SARI_04348; 2-(all-trans-polyprenyl)phenol 6-hydroxylase (prephenate) UbiV: SARI_04347.
Step 5: 2-Polyprenyl-6-hydroxyphenol <=> 2-Polyprenyl-6-methoxyphenol. Reaction R08769 (SARI_00616), as in step 5 of module M00117.
Step 6: 2-Polyprenyl-6-methoxyphenol <=> 2-Methoxy-6-all-trans-polyprenyl-1,4-benzoquinol. 2-Polyprenyl-6-methoxyphenol + Prephenate + Acceptor <=> 2-Methoxy-6-all-trans-polyprenyl-1,4-benzoquinol + Phenylpyruvate + CO2 + Reduced acceptor (R13440, EC 1.97.1.15). Catalysed by 2-(all-trans-polyprenyl)phenol 6-hydroxylase (prephenate) UbiU: SARI_04348; 2-(all-trans-polyprenyl)phenol 6-hydroxylase (prephenate) UbiV: SARI_04347.
Step 7: 2-Methoxy-6-all-trans-polyprenyl-1,4-benzoquinol <=> 5-Methoxy-2-methyl-3-(all-trans-polyprenyl)benzene-1,4-diol. Reaction R09737 (SARI_03687), as in step 7 of module M00117.
Step 8: 5-Methoxy-2-methyl-3-(all-trans-polyprenyl)benzene-1,4-diol <=> 3-Demethylubiquinol. 5-Methoxy-2-methyl-3-(all-trans-polyprenyl)benzene-1,4-diol + Prephenate + Acceptor <=> 3-Demethylubiquinol + Phenylpyruvate + CO2 + Reduced acceptor (R13441, EC 1.97.1.15). Catalysed by 2-(all-trans-polyprenyl)phenol 6-hydroxylase (prephenate) UbiU: SARI_04348; 2-(all-trans-polyprenyl)phenol 6-hydroxylase (prephenate) UbiV: SARI_04347.
Step 9: 3-Demethylubiquinol <=> Ubiquinol. Reaction R12657 (SARI_00616), as in step 9 of module M00117.

[Shikimate pathway, phosphoenolpyruvate + erythrose-4P => chorismate (module M00022, complete in this genome)]
Step 1: Phosphoenolpyruvate + D-Erythrose 4-phosphate <=> 2-Dehydro-3-deoxy-D-arabino-heptonate 7-phosphate. Phosphoenolpyruvate + D-Erythrose 4-phosphate + H2O <=> 2-Dehydro-3-deoxy-D-arabino-heptonate 7-phosphate + Orthophosphate (R01826, EC 2.5.1.54). Catalysed by 3-deoxy-7-phosphoheptulonate synthase: SARI_00257, SARI_01622, SARI_02176.
Step 2: 2-Dehydro-3-deoxy-D-arabino-heptonate 7-phosphate <=> 3-Dehydroquinate. 2-Dehydro-3-deoxy-D-arabino-heptonate 7-phosphate <=> 3-Dehydroquinate + Orthophosphate (R03083, EC 4.2.3.4). Catalysed by 3-dehydroquinate synthase: SARI_04129.
Step 3: 3-Dehydroquinate <=> 3-Dehydroshikimate. 3-Dehydroquinate <=> 3-Dehydroshikimate + H2O (R03084, EC 4.2.1.10). Catalysed by 3-dehydroquinate dehydratase I: SARI_01618.
Step 4: 3-Dehydroshikimate <=> Shikimate. Shikimate + NADP+ <=> 3-Dehydroshikimate + NADPH + H+ (R02413, EC 1.1.1.25). Catalysed by shikimate dehydrogenase: SARI_04226.
Step 5: Shikimate <=> Shikimate 3-phosphate. ATP + Shikimate <=> ADP + Shikimate 3-phosphate (R02412, EC 2.7.1.71). Catalysed by shikimate kinase: SARI_02538, SARI_04128.
Step 6: Shikimate 3-phosphate <=> 5-O-(1-Carboxyvinyl)-3-phosphoshikimate. Phosphoenolpyruvate + Shikimate 3-phosphate <=> Orthophosphate + 5-O-(1-Carboxyvinyl)-3-phosphoshikimate (R03460, EC 2.5.1.19). Catalysed by 3-phosphoshikimate 1-carboxyvinyltransferase: SARI_01985.
Step 7: 5-O-(1-Carboxyvinyl)-3-phosphoshikimate <=> Chorismate. 5-O-(1-Carboxyvinyl)-3-phosphoshikimate <=> Chorismate + Orthophosphate (R01714, EC 4.2.3.5). Catalysed by chorismate synthase: SARI_00516.

[Tryptophan biosynthesis, chorismate => tryptophan (module M00023, complete in this genome)]
Step 1: Chorismate <=> Anthranilate. Chorismate + Ammonia <=> Anthranilate + Pyruvate + H2O (R00985, EC 4.1.3.27). Catalysed by anthranilate synthase component I: SARI_01232; anthranilate synthase/phosphoribosyltransferase: SARI_01231. Alternatively: Chorismate + L-Glutamine <=> Anthranilate + Pyruvate + L-Glutamate (R00986, EC 4.1.3.27). Catalysed by anthranilate synthase component I: SARI_01232; anthranilate synthase/phosphoribosyltransferase: SARI_01231.
Step 2: Anthranilate <=> N-(5-Phospho-D-ribosyl)anthranilate. N-(5-Phospho-D-ribosyl)anthranilate + Diphosphate <=> Anthranilate + 5-Phospho-alpha-D-ribose 1-diphosphate (R01073, EC 2.4.2.18). Catalysed by anthranilate synthase/phosphoribosyltransferase: SARI_01231.
Step 3: N-(5-Phospho-D-ribosyl)anthranilate <=> 1-(2-Carboxyphenylamino)-1-deoxy-D-ribulose 5-phosphate (R03509, EC 5.3.1.24). Catalysed by indole-3-glycerol phosphate synthase / phosphoribosylanthranilate isomerase: SARI_01230.
Step 4: 1-(2-Carboxyphenylamino)-1-deoxy-D-ribulose 5-phosphate <=> Indoleglycerol phosphate. 1-(2-Carboxyphenylamino)-1-deoxy-D-ribulose 5-phosphate <=> Indoleglycerol phosphate + CO2 + H2O (R03508, EC 4.1.1.48). Catalysed by indole-3-glycerol phosphate synthase / phosphoribosylanthranilate isomerase: SARI_01230.
Step 5: Indoleglycerol phosphate <=> L-Tryptophan. L-Serine + Indoleglycerol phosphate <=> L-Tryptophan + D-Glyceraldehyde 3-phosphate + H2O (R02722, EC 4.2.1.20). Catalysed by tryptophan synthase alpha chain: SARI_01228; tryptophan synthase beta chain: SARI_01229.

[Glyoxylate cycle (module M00012, complete in this genome)]
Step 1: Acetyl-CoA + Oxaloacetate <=> Citrate. Citrate + CoA <=> Acetyl-CoA + H2O + Oxaloacetate (R00351, EC 2.3.3.1, 2.3.3.5). Catalysed by citrate synthase: SARI_02217; 2-methylcitrate synthase: SARI_02556.
Step 2: Citrate <=> cis-Aconitate. Citrate <=> cis-Aconitate + H2O (R01325, EC 4.2.1.3). Catalysed by aconitate hydratase 2 / 2-methylisocitrate dehydratase: SARI_02835; aconitate hydratase A / 2-methylisocitrate dehydratase: SARI_01250.
Step 3: cis-Aconitate <=> Isocitrate. Isocitrate <=> cis-Aconitate + H2O (R01900, EC 4.2.1.3). Catalysed by aconitate hydratase 2 / 2-methylisocitrate dehydratase: SARI_02835; aconitate hydratase A / 2-methylisocitrate dehydratase: SARI_01250.
Step 4: Isocitrate <=> Glyoxylate. Isocitrate <=> Succinate + Glyoxylate (R00479, EC 4.1.3.1). Catalysed by isocitrate/methylisocitrate lyase: SARI_03472.
Step 5: Acetyl-CoA + Glyoxylate <=> (S)-Malate. (S)-Malate + CoA <=> Acetyl-CoA + H2O + Glyoxylate (R00472, EC 2.3.3.9). Catalysed by malate synthase: SARI_03473.
Step 6: (S)-Malate <=> Oxaloacetate. (S)-Malate + NAD+ <=> Oxaloacetate + NADH + H+ (R00342, EC 1.1.1.37). Catalysed by malate dehydrogenase: SARI_04274.

[Threonine biosynthesis, aspartate => homoserine => threonine (module M00018, complete in this genome)]
Step 1: L-Aspartate <=> 4-Phospho-L-aspartate. ATP + L-Aspartate <=> ADP + 4-Phospho-L-aspartate (R00480, EC 2.7.2.4). Catalysed by aspartate kinase: SARI_03462; bifunctional aspartokinase / homoserine dehydrogenase 1: SARI_02990; bifunctional aspartokinase / homoserine dehydrogenase 2: SARI_03555.
Step 2: 4-Phospho-L-aspartate <=> L-Aspartate 4-semialdehyde. L-Aspartate 4-semialdehyde + Orthophosphate + NADP+ <=> 4-Phospho-L-aspartate + NADPH + H+ (R02291, EC 1.2.1.11). Catalysed by aspartate-semialdehyde dehydrogenase: SARI_04089.
